SRR9205993.asm1 (Gibbons-Lab/2021_microbiome_course_data): Galactose metabolism
Organism: an organism or community that the file does not name
4 reactions and 4 genes.
The model file names no subsystems; reactions are grouped by the subsystem or pathway that their identifiers have in BiGG, VMH, KEGG or MetaCyc, so a group may be only a fragment of its pathway.

1. CT6PT
   CTP + D-Tagatose 6-phosphate → CDP + H+ + D-Tagatose 1,6-biphosphate  (cytosol)
   Genes: k141_24_33 or k141_37_55

2. Aldose 1-epimerase (galactose), EC 5.1.3.3
   Beta D-Galactose → D-Galactose  (cytosol)
   Genes: k141_25_67
   Rhea 28675, 28676; MetaNetX MNXR99987

3. Raffinose galactohydrolase, EC 3.2.1.22
   H2O + Raffinose → D-Galactose + Sucrose  (cytosol)
   Genes: k141_6_130
   KEGG R01103, R06070; MetaNetX MNXR103419

4. UT6PT
   D-Tagatose 6-phosphate + UTP → H+ + D-Tagatose 1,6-biphosphate + UDP  (cytosol)
   Genes: k141_24_33 or k141_37_55

Genes: k141_24_33, k141_37_55, k141_25_67, k141_6_130